One subsystem of GintestinalisAssemblageADH (maureencarey/paradigm), a genome-scale metabolic model of an organism or community that the file does not name: 3 reactions and 4 genes.
The model file names no subsystems; reactions are grouped by the subsystem or pathway that their identifiers have in BiGG, VMH, KEGG or MetaCyc, so a group may be only a fragment of its pathway.

1. Adenylate kinase (Inorganic triphosphate), EC 2.7.4.3
   AMP + Inorganic triphosphate -> ADP + Diphosphate  (cytosol)
   Genes: DHA2_28234-t26_1-p1

2. 5-Methylcytosine aminohydrolase, EC 3.5.4.1
   5-Methylcytosine + H2O + H+ -> Ammonium + Thymine  (cytosol)
   Genes: DHA2_150553-t26_1-p1

3. CTP synthase  NH3, EC 6.3.4.2
   ATP + Ammonium + UTP -> ADP + CTP + 2 H+ + Phosphate  (cytosol)
   Genes: DHA2_17587-t26_1-p1 or DHA2_4507-t26_1-p1

Genes: DHA2_28234-t26_1-p1, DHA2_150553-t26_1-p1, DHA2_17587-t26_1-p1, DHA2_4507-t26_1-p1

Subsystem: Nucleotide Metabolism